One subsystem of . (ModelSEED/MicrobiomeNotebooks), a genome-scale metabolic model of Ruminococcus gauvreauii DSM 19829: 15 reactions and 31 genes.
The model file names no subsystems; reactions are grouped by the subsystem or pathway that their identifiers have in BiGG, VMH, KEGG or MetaCyc, so a group may be only a fragment of its pathway.

1. L-Aspartic acid:oxygen oxidoreductase (deaminating), EC 1.4.3.16, 1.4.3.2
   H2O + O2 + L-Aspartate → NH3 + H2O2 + Oxaloacetate  (cytosol)
   Genes: DBGIOG_03115

2. L-Aspartate:ammonia ligase (AMP-forming), EC 6.3.1.1, 6.3.5.4
   ATP + NH3 + L-Aspartate → PPi + AMP + 2 H+ + L-Asparagine  (cytosol)
   Genes: DBGIOG_06245

3. Carbon-dioxide:ammonia ligase (ADP-forming,carbamate-phosphorylating), EC 6.3.4.16, 6.3.4.16-
   H2O + 2 ATP + CO2 + NH3 → 2 ADP + Phosphate + 3 H+ + Carbamoylphosphate  (cytosol)
   Genes: DBGIOG_12220

4. L-Alanine:NAD+ oxidoreductase (deaminating), EC 1.4.1.1
   H2O + NAD + L-Alanine ⇌ NADH + NH3 + Pyruvate + H+  (cytosol)
   Genes: DBGIOG_10960

5. L-Alanine:2-oxoglutarate aminotransferase, EC 2.6.1.2
   2-Oxoglutarate + L-Alanine ⇌ Pyruvate + L-Glutamate  (cytosol)
   Genes: DBGIOG_03780 or DBGIOG_14240

6. L-glutamine:D-fructose-6-phosphate isomerase (deaminating), EC 2.6.1.16
   L-Glutamine + D-fructose-6-phosphate ⇌ L-Glutamate + D-Glucosamine phosphate  (cytosol)
   Genes: DBGIOG_17215

7. L-Glutamate:NAD+ oxidoreductase (deaminating), EC 1.4.1.2, 1.4.1.3, 1.4.1.4
   H2O + NAD + L-Glutamate ⇌ NADH + NH3 + 2-Oxoglutarate + H+  (cytosol)
   Genes: DBGIOG_08365 or DBGIOG_12050

8. L-Glutamate:NADP+ oxidoreductase (deaminating), EC 1.4.1.3, 1.4.1.4
   H2O + NADP + L-Glutamate ⇌ NADPH + NH3 + 2-Oxoglutarate + H+  (cytosol)
   Genes: DBGIOG_08365 or DBGIOG_08850 or DBGIOG_12050 or DBGIOG_17455 or DBGIOG_05775 or DBGIOG_14160 or DBGIOG_17450

9. L-Aspartate:2-oxoglutarate aminotransferase, EC 2.6.1.1
   2-Oxoglutarate + L-Aspartate → L-Glutamate + Oxaloacetate  (cytosol)
   Genes: DBGIOG_00425 or DBGIOG_02390 or DBGIOG_06390 or DBGIOG_14925 or DBGIOG_16800 or DBGIOG_18145 or DBGIOG_18145

10. L-Glutamate:ammonia ligase (ADP-forming), EC 6.3.1.2
   ATP + NH3 + L-Glutamate → ADP + Phosphate + L-Glutamine + H+  (cytosol)
   Genes: DBGIOG_04040 or DBGIOG_06270 or DBGIOG_12365

11. L-aspartate:L-glutamine amido-ligase (AMP-forming), EC 6.3.5.4
   H2O + ATP + L-Aspartate + L-Glutamine → PPi + AMP + L-Glutamate + 2 H+ + L-Asparagine  (cytosol)
   Genes: DBGIOG_03750 or DBGIOG_14210

12. L-Glutamate:NADP+ oxidoreductase (transaminating), EC 1.4.1.13
   NADP + 2 L-Glutamate ⇌ NADPH + 2-Oxoglutarate + L-Glutamine + H+  (cytosol)
   Genes: DBGIOG_17455 and (DBGIOG_05775 or DBGIOG_14160 or DBGIOG_17450)

13. L-Glutamine amidohydrolase, EC 3.5.1.2, 3.5.1.38, 6.3.5.4
   H2O + L-Glutamine → NH3 + L-Glutamate  (cytosol)
   Genes: DBGIOG_04420 and (DBGIOG_13820 or DBGIOG_18415) and DBGIOG_13815

14. L-Citrulline:L-aspartate ligase (AMP-forming), EC 6.3.4.5
   ATP + L-Aspartate + Citrulline → PPi + AMP + 2 H+ + L-Argininosuccinate  (cytosol)
   Genes: DBGIOG_13350

15. 2-(Nomega-L-arginino)succinate arginine-lyase (fumarate-forming), EC 4.3.2.1
   L-Argininosuccinate ⇌ L-Arginine + Fumarate  (cytosol)
   Genes: DBGIOG_18350

Subsystem: Alanine, aspartate and glutamate metabolism